Tyrosine metabolism in Homo sapiens
Subsystem of Naive_SpecificModel_matlab (HelikarLab/COMO), a genome-scale metabolic model of Homo sapiens. It holds 47 reactions and 15 genes.

- 3,4-Dihydroxyphenylacetaldehyde + H2O + NAD+ → (3,4-Dihydroxyphenyl)Acetate + 2 H+ + NADH in the cytoplasm. 34DHPLACOX (EC 1.2.1.5), encoded by ALDH3A1 or ALDH3B2 or ALDH1A3 or ALDH3B1.
- 3,4-Dihydroxyphenylacetaldehyde + H2O + NADP+ ⇌ (3,4-Dihydroxyphenyl)Acetate + 2 H+ + NADPH in the cytoplasm. 34DHPLACOX_NADP_ (EC 1.2.1.5), encoded by ALDH3B2 or ALDH3B1 or ALDH3A1.
- 3,4-Dihydroxymandelaldehyde + H2O + NAD+ → 3,4-Dihydroxymandelate + 2 H+ + NADH in the cytoplasm. 3,4-Dihydroxymandelaldehyde:NAD+ oxidoreductase (EC 1.2.1.5), encoded by ALDH3B1 or ALDH3A1 or ALDH1A3.
- 3,4-Dihydroxymandelaldehyde + H2O + NADP+ ⇌ 3,4-Dihydroxymandelate + 2 H+ + NADPH in the cytoplasm. 34DHXMANDACOX_NADP_ (EC 1.2.1.5), encoded by ALDH3B1 or ALDH3B2.
- 3-(4-Hydroxyphenyl)Pyruvate + Oxygen → CO2 + Homogentisate in the cytoplasm. 4 Hydroxyphenylpyruvateoxygen oxidoreductase (EC 1.13.11.27), encoded by HPD.
- Homogentisate + NADPH + Oxygen → Gentisate Aldehyde + CO2 + H2O + NADP+ in the cytoplasm. HMR 4702 (EC 4.1.1.-), no gene assigned.
- (4-Hydroxy-3-Methoxyphenyl)Acetaldehyde + H2O + NAD+ ⇌ 2 H+ + Homovanillate + NADH in the cytoplasm. 3-Methoxy-4-hydroxyphenylacetaldehyde:NAD+ oxidoreductase (EC 1.2.1.5), encoded by ALDH3A1 or ALDH3B1 or ALDH3B2 or ALDH1A3.
- 3-Methoxy-4-Hydroxyphenylglycolaldehyde + H2O + NAD+ → 3-Methoxy-4-Hydroxymandelate + 2 H+ + NADH in the cytoplasm. 3-Methoxy-4-hydroxyphenylglycolaldehyde:NAD+ oxidoreductase (EC 1.2.1.5), encoded by ALDH3B2 or ALDH1A3 or ALDH3B1 or ALDH3A1.
- 3-Methoxy-4-Hydroxyphenylglycolaldehyde + H2O + NADP+ ⇌ 3-Methoxy-4-Hydroxymandelate + 2 H+ + NADPH in the cytoplasm. 3MOX4HOXPGALDOX_NADP_ (EC 1.2.1.5), encoded by ALDH3B2 or ALDH1A3 or ALDH3B1 or ALDH3A1.
- (4-Hydroxyphenyl)Acetaldehyde + H2O + NADP+ ⇌ 4-Hydroxyphenylacetate + 2 H+ + NADPH in the cytoplasm. 4HOXPACDOX_NADP_ (EC 1.2.1.5), encoded by ALDH3B2 or ALDH1A3 or ALDH3B1 or ALDH3A1.
- Acetyl Coenzyme A + L-Tyrosine → N-Acetyl-Tyrosine + CoA + H+ in the mitochondrion. Acetylation of Tyrosine (EC 2.3.1.1), no gene assigned. N-acetyl-tyrosine is a urinary biomarker for IEMs
- 5-S-Cysteinylglycine Dopa + H2O → 5-S-Cysteinyldopa + Glycine in the extracellular. Cysteinylglycine Dipeptidase, no gene assigned. No evidence, from the papers it says that it is the n-acetylransferase catalysing this reaction, but it is not possible. The dipeptidase is a high probable choice.
- Dopamine O-Quinone → Leukoaminochrome + H+ in the cytoplasm. Dopamine O-Quinone Cyclization, no gene assigned. Spontaneous. SS fixed the mass and charge imbalance, by adding a proton to the product side.
- Leukoaminochrome + Oxygen → 2,3-Dihydro-1H-Indole-5,6-Dione + Hydrogen Peroxide in the cytoplasm. Leukoaminochrome Autoxidation, no gene assigned. Spontaneous. Autoxidation.
- 2,3-Dihydro-1H-Indole-5,6-Dione ⇌ Dopaminochrome in the cytoplasm. 2, 3-Dihydro-1H-Indole-5, 6-Dione Tautomerization, no gene assigned. Spontaneous. Dopaminochrome undergoes rearrangement to 5,6-dihydroxyindole. K = 0.16 +/- 0.02 min-1 The influence of pH seems to be relevant for the rearrangement reaction. The accumula-
- L-Dopachromate + H+ → Dopaminochrome + CO2 in the cytoplasm. L-Dopachrome Decarboxylation, no gene assigned. Spontaneous. SS fixed the mass and charge imbalance, by adding a proton to the product side.
- Dopamine O-Quinone + L-Cysteine → 5-S-Cysteinyldopamine in the cytoplasm. Dopamine-O-Quinone Cysteine Addition, no gene assigned. Spontaneous. DA quinone, which readily participates in nucleophilic addition reactions with sulf hydryl groups on free cysteine, glutathione, or cysteine found in protein.
- Dopamine O-Quinone + Hydrogen Peroxide → 6-Hydroxydopamine-Quinone + H2O in the cytoplasm. Dopamine-O-Quinone Oxidase, no gene assigned. Spontaneous reaction. 6-hydroxydopamine, an oxidized dopamine derivative, can cause selective destruction of peripheral catecholaminergic nerve endings
- L-Dopaquinone ⇌ 2-Carboxy-2,3-Dihydro-5,6-Dihydroxyindole + H+ in the cytoplasm. Dopaquinone isomerase 1 (EC 2.4.1.130), no gene assigned.
- L-Dopachromate + H+ + NADH ⇌ 2-Carboxy-2,3-Dihydro-5,6-Dihydroxyindole + NAD+ in the cytoplasm. RE3198, no gene assigned.
- H+ + NADPH + Oxygen → Hydrogen Peroxide + NADP+ in the cytoplasm. Hydrogen peroxide synthesis (NADPH dependent) (EC 1.6.3.1), encoded by DUOX1 or DUOX2. SAB lumped reaction--first O2 goes to superoxide radical, then dismutes to H2O2
- 4-Maleylacetoacetate → 4-Fumarylacetoacetate in the cytoplasm. Maleylacetoacetate isomerase (EC 5.2.1.2), encoded by GSTZ1.
- 4-Fumarylacetoacetate + H+ + NADH → NAD+ + Succinyl-Acetoacetate in the cytoplasm. Alternative Route for Formation of Succinylacetone, from Fumarylacetoacetate, no gene assigned. Succinylacetone (III, cf. Fig. 1) is not known to occur as an intermediate in any metabolic pathway. Two structurally related compounds, maleylacetoacetate (IV) and fumarylacetoacetate (V), occur as intermediates in the normal degradation of tyrosine. If these compounds were reduced in vivo, succinylacetoacetate (VI) would be formed. The accumulation of metabolites of maleylacetoacetate or fumarylacetoacetate would imply a low activity for one or both enzymes involved in the metabolism of these compounds-i.e., maleylacetoacetate isomerase (4-maleylacetoacetate cistrans-isomerase, EC 5.2.1.2) a
- H+ + Succinyl-Acetoacetate → CO2 + Succinylacetone in the cytoplasm. Alternative Route for Formation of Succinylacetone, from Succinyl-Acetoacetate, no gene assigned. one proton added to reactant side for mass and charge balancing. Succinylacetone and succinylacetoacetate presumably originate from maleylacetoacetate or fumarylacetoacetate, or both, and their accumulation indicates a block at the fumarylacetoacetase (EC 3.7.1.2) step in the degradation of tyrosine. We suggest that the severe liver and kidney damage in hereditary tyrosinemia may be due to the accumulation of these tyrosine metabolites and that the primary enzyme defect in hereditary tyrosinemia may be decreased activity of fumarylacetoacetase.
- 3-O-Methyldopa + Acetyl Coenzyme A → CoA + H+ + N-Acetylvanilalanine in the mitochondrion. Acetylation of 3-Methoxy-Tyrosine, no gene assigned. Aromatic l-aminoacid decarboxylase (AADC) deficiency is a neurotransmitter defect leading to a combined deficiency of catecholamines and serotonin. Patients are usually detected in infancy due to developmental delay, hypotonia, and extrapyramidal movements. Diagnosis is based on an abnormal neurotransmitter metabolite profile in CSF and reduced AADC activity in plasma. An elevation of vanillactic acid (VLA) has been described as the only abnormality detected in organic acid analysis (OA) of urine. We report a patient who presented in the neonatal period with lethargy, hypotonia, metabolic acid
- S-Adenosyl-L-Methionine + Norepinephrine → Adrenaline + S-Adenosyl-L-Homocysteine + H+ in the cytoplasm. Noradrenaline N-methyltransferase (EC 2.1.1.28), encoded by PNMT.
- 3,3-Diiodo-L-Thyronine 4-O-Sulfate + H2O ⇌ 3,3-Diiodo-L-Thyronine + H+ + Sulfate in the cytoplasm. Steryl-Sulfatase (EC 3.1.6.2), no gene assigned.
- 3,5-Diiodo-L-Thyronine 4-O-Sulfate + H2O ⇌ 3,5-Diiodo-L-Thyronine + H+ + Sulfate in the cytoplasm. Steryl-Sulfatase (EC 3.1.6.2), no gene assigned.
- 3-Monoiodo-L-Thyronine 4-O-Sulfate + H2O ⇌ 3-Monoiodo-L-Thyronine + H+ + Sulfate in the cytoplasm. Steryl-Sulfatase (EC 3.1.6.2), no gene assigned.
- L-Cysteine + L-Dopaquinone ⇌ 5-S-Cysteinyldopa in the cytoplasm. RE1915C (EC 1.1.1.184), no gene assigned.
- L-Dopaquinone + Reduced Glutathione ⇌ 5-S-Glutathionyl-L-Dopa in the cytoplasm. Glutathione Transferase (EC 2.5.1.18), no gene assigned.
- 3-Methoxytyramine + Acetaldehyde ⇌ N-Methylsalsolinol + H2O in the cytoplasm. RE1925, no gene assigned.
- Dopamine O-Quinone + Reduced Glutathione ⇌ 5-S-Glutathionyl-Dopamine in the cytoplasm. Glutathione Transferase (EC 2.5.1.18), no gene assigned.
- 5,6-Dihydroxyindole-2-Carboxylate + Oxygen → 5,6-Indolequinone-2-Carboxylate + Hydrogen Peroxide in the cytoplasm. Tyrosinase (EC 1.14.18.1), no gene assigned.
- 4-Maleylacetoacetate + H+ + NADH → NAD+ + Succinyl-Acetoacetate in the cytoplasm. Alternative Route for Formation of Succinylacetone, from Maleylacetoacetate, no gene assigned. Succinylacetone (III, cf. Fig. 1) is not known to occur as an intermediate in any metabolic pathway. Two structurally related compounds, maleylacetoacetate (IV) and fumarylacetoacetate (V), occur as intermediates in the normal degradation of tyrosine. If these compounds were reduced in vivo, succinylacetoacetate (VI) would be formed. The accumulation of metabolites of maleylacetoacetate or fumarylacetoacetate would imply a low activity for one or both enzymes involved in the metabolism of these compounds-i.e., maleylacetoacetate isomerase (4-maleylacetoacetate cistrans-isomerase, EC 5.2.1.2) a
- H+ + NADPH + Oxygen + 2-Phenylethanaminium → H2O + NADP+ + Tyramine in the cytoplasm. Formation of Tyraminium, no gene assigned. Phenylethylamine produces tyramine via alterantive dopamine biosysnthesis pathway
- H+ + NADPH + Oxygen + Tyramine → Dopamine + H2O + NADP+ in the cytoplasm. Formation of Dopamine, no gene assigned. Tyramine produces dopamine via alterantive dopamine biosynthesis pathway, via CYP2D catalysis
- Acetaldehyde + Dopamine ⇌ (-)-Salsolinol + H2O in the cytoplasm. RE1918, no gene assigned.
- (-)-Salsolinol + S-Adenosyl-L-Methionine → N-Methylsalsolinol + S-Adenosyl-L-Homocysteine + H+ in the cytoplasm. Catechol O-Methyltransferase (EC 2.1.1.6), no gene assigned.
- Dopamine + Pyruvate ⇌ Salsolinol 1-Carboxylate + H2O in the cytoplasm. RE1919, no gene assigned.
- Salsolinol 1-Carboxylate ⇌ 1,2-Dehydrosalsolinol + CO2 + 2 H+ in the cytoplasm. Aromatic-L-Amino-Acid Decarboxylase (EC 4.1.1.28), no gene assigned.
- Dopamine + Formaldehyde ⇌ 6,7-Dihydroxy-1,2,3,4-Tetrahydroisoquinoline + H2O in the cytoplasm. RE2130 (EC 2.7.1.68), no gene assigned.
- Dopamine + Uridine-5'-Diphosphate-Glucuronate → Dopamine-3-O-Glucuronide + H+ + Uridine Diphosphate in the cytoplasm. Dopamine 3-O-Glucuronidation (EC 2.4.1.17), encoded by ((CHPF) and (CHSY1)) or CHSY3 or CSGALNACT2 or CSGALNACT1. Dopamine and its metabolites can undergo O-glucuronides before excretion. O-glucuronides occur in both CNS and periphery. Dopamine-4-O-glucuronide and Dopamine-3-O-glucuronide are formed in almost equal amounts. Glucuronidation is performed by ER-bound uridine diphosphoglucoronosyltransferases (UGTS)
- Dopamine + Uridine-5'-Diphosphate-Glucuronate → Dopamine-4-O-Glucuronide + H+ + Uridine Diphosphate in the cytoplasm. Dopamine 4-O-Glucuronidation (EC 2.4.1.17), encoded by ((CHPF) and (CHSY1)) or CHSY3 or CSGALNACT2 or CSGALNACT1. Dopamine and its metabolites can undergo O-glucuronides before excretion. O-glucuronides occur in both CNS and periphery. Dopamine-4-O-glucuronide and Dopamine-3-O-glucuronide are formed in almost equal amounts. Glucuronidation is performed by ER-bound uridine diphosphoglucoronosyltransferases (UGTS)
- Oxygen + 2 L-Tyrosine → 2 L-Dopa in the cytoplasm. Tyrosine:dopa oxidase (EC 1.14.18.1), encoded by TYR.
- L-Dopa + S-Adenosyl-L-Methionine → 3-O-Methyldopa + S-Adenosyl-L-Homocysteine + H+ in the cytoplasm. Catechol O-Methyltransferase (EC 2.1.1.6), no gene assigned.
- H+ + NADH + Vanilpyruvic Acid ⇌ NAD+ + Vanil-Lactate in the cytoplasm. Formation of Vanil-Lactate, no gene assigned. Aromatic l-aminoacid decarboxylase (AADC) deficiency is a neurotransmitter defect leading to a combined deficiency of catecholamines and serotonin. Patients are usually detected in infancy due to developmental delay, hypotonia, and extrapyramidal movements. Diagnosis is based on an abnormal neurotransmitter metabolite profile in CSF and reduced AADC activity in plasma. An elevation of vanillactic acid (VLA) has been described as the only abnormality detected in organic acid analysis (OA) of urine. We report a patient who presented in the neonatal period with lethargy, hypotonia, metabolic acid

Genes: ALDH3A1, ALDH3B2, ALDH1A3, ALDH3B1, HPD, DUOX1, DUOX2, GSTZ1, PNMT, TYR, CHPF, CHSY1, CHSY3, CSGALNACT2, CSGALNACT1